One subsystem of AGORA2 Staphylococcus epidermidis NIHLM021, a genome-scale metabolic model of Staphylococcus epidermidis NIHLM021, version 2.01: 14 reactions and 21 genes.

1. Acetyl Coenzyme A C-Acetyltransferase, EC 2.3.1.9
   2 Acetyl-CoA <-> Acetoacetyl-CoA + CoA  (cytosol)
   Genes: (HMPREF9982_RS08020 or HMPREF9982_RS00830) or (EQW00_RS10910 or HMPREF9982_RS08020 or HMPREF9982_RS00830)

2. 2-Aminomuconate Reductase, EC 1.5.1.-
   2-aminomuconate(2-) + H2O + H+ + NADPH -> 2-oxoadipate(2-) + NADP+ + Ammonium  (cytosol)
   Genes: WP_002438089.1

3. anthranilate synthase, EC 4.1.3.27
   chorismate + L-glutamine -> anthranilate + L-glutamate + H+ + Pyruvate  (cytosol)
   Genes: 979212.3.1533_1.peg or 979212.3.1534_2.peg

4. anthranilate phosphoribosyltransferase, EC 2.4.2.18
   anthranilate + 5-Phospho-alpha-D-ribose 1-diphosphate -> Diphosphate + N-(5-Phospho-D-ribosyl)anthranilate  (cytosol)
   Genes: 979212.3.1535_5.peg

5. phosphoribosylanthranilate isomerase, EC 5.3.1.24
   N-(5-Phospho-D-ribosyl)anthranilate <-> 1-(2-Carboxyphenylamino)-1-deoxy-D-ribulose 5-phosphate  (cytosol)
   Genes: 979212.3.1537_6.peg

6. indole-3-glycerol-phosphate synthase, EC 4.1.1.48
   1-(2-Carboxyphenylamino)-1-deoxy-D-ribulose 5-phosphate + H+ -> C-(3-Indolyl)-glycerol 3-phosphate + CO2 + H2O  (cytosol)
   Genes: 979212.3.1536_9.peg

7. tryptophan synthase (indoleglycerol phosphate), EC 4.2.1.20
   C-(3-Indolyl)-glycerol 3-phosphate + L-serine -> Glyceraldehyde 3-phosphate + H2O + L-tryptophan  (cytosol)
   Genes: 979212.3.1538_11.peg or 979212.3.1539_10.peg

8. (1S,2R)-1-C-(indol-3-yl)glycerol 3-phosphate, EC 4.2.1.20
   C-(3-Indolyl)-glycerol 3-phosphate <-> Glyceraldehyde 3-phosphate + Indole  (cytosol)
   Genes: (HMPREF9982_RS04220 and HMPREF9982_RS04225) or HMPREF9982_RS03035

9. tryptophan synthase (indole), EC 4.2.1.122, 4.2.1.20
   Indole + L-serine -> H2O + L-tryptophan  (cytosol)
   Genes: (HMPREF9982_RS04220 and HMPREF9982_RS04225) or HMPREF9982_RS03035

10. anthranilate synthase 2, EC 4.1.3.27
   chorismate + Ammonium -> anthranilate + H2O + H+ + Pyruvate  (cytosol)
   Genes: HMPREF9982_RS04250 and HMPREF9982_RS04245

11. 5-(2-Formylethyl)-4,6-dihydroxypicolinate: NADP+ Oxidoreductase
   5-(beta-Formylethyl)-4,6-dihydroxypicolinate + H2O + NADP+ <-> 5-(beta-Carboxyethyl)-4,6-dihydroxypicolinate + 2 H+ + NADPH  (cytosol)
   Genes: EQW00_RS07295 or HMPREF9982_RS04125

12. 5-(2-Formylethyl)-4,6-dihydroxypicolinate: NAD+ Oxidoreductase
   5-(beta-Formylethyl)-4,6-dihydroxypicolinate + H2O + NAD+ <-> 5-(beta-Carboxyethyl)-4,6-dihydroxypicolinate + 2 H+ + NADH  (cytosol)
   Genes: EQW00_RS07295 or HMPREF9982_RS04125

13. Catalase, EC 1.11.1.6
   2 3-hydroxyanthranilate + 4 O2 -> Cinnavalininate + 2 Hydrogen peroxide + 4 H+ + 2 superoxide  (cytosol)
   Genes: EQW00_RS07585 or HMPREF9982_RS07815

14. Picolinic Acid Decarboxylase, EC 4.1.1.45
   cis,cis-2-amino-3-(3-oxoprop-1-enyl)but-2-enedioate + H+ -> 2-aminomuconate 6-semialdehyde(1-) + CO2  (cytosol)
   Genes: WP_001832979.1

Subsystem: Tryptophan metabolism